Galactose metabolism in an organism or community that the file does not name
Subsystem of Mergem of new_model translated to metanetx (mergem v1.1.0) (natJimenez/eukaryo_methods), a genome-scale metabolic model of an organism or community that the file does not name. It holds 21 reactions and 36 genes.
The model file names no subsystems; reactions are grouped by the subsystem or pathway that their identifiers have in BiGG, VMH, KEGG or MetaCyc, so a group may be only a fragment of its pathway.

- H2O -> Beta D-Galactose in the cytosol. Galactan Galactohydrolase, encoded by marf:CJ739_943 or pox:MB84_27025 or bpla:bpln_1g01160 or bgd:bgla_1g01550 or gma:AciX8_3725 or para:BTO02_30470 or pspu:NA29_25380 or bcai:K788_0002101 or sur:STAUR_1759 or alus:STSP2_02529 or palb:EJC50_06140 or pchi:PC41400_04465 or pib:BBD41_25700 or palb:EJC50_27910 or grw:FTO74_09830.
- Beta-Lactose + H2O <-> Beta D-Galactose + Alpha-D-Glucose in the cytosol. Lactose Galactohydrolase, encoded by marf:CJ739_943 or pox:MB84_27025 or bpla:bpln_1g01160 or bgd:bgla_1g01550 or gma:AciX8_3725 or para:BTO02_30470 or pspu:NA29_25380 or bcai:K788_0002101 or sur:STAUR_1759 or alus:STSP2_02529 or grw:FTO74_09830.
- Melibiose + H2O <-> Alpha-D-Galactose + Alpha-D-Glucose in the cytosol. Melibiose Galactohydrolase, encoded by sen:SACE_7065 or fpsz:AMR72_03005.
- Melitose + H2O <-> Sucrose + Alpha-D-Galactose in the cytosol. Rxn-11502.D, encoded by sen:SACE_7065 or fpsz:AMR72_03005.
- H2O + Sucrose <-> D-Fructose + Alpha-D-Glucose in the cytosol. Sucrose Alpha-Glucohydrolase, encoded by acel:acsn021_24400 or spri:SPRI_6166 or sta:STHERM_c10190 or ttl:TtJL18_1598 or anp:FK178_04535 or coh:EAV92_13545 or scl:sce3449 or hau:Haur_2545 or coh:EAV92_23310.
- H2O + Stachyose <-> D-Fructose + Manninotriose in the cytosol. Stachyose Fructohydrolase, encoded by coh:EAV92_23310.
- Manninotriose + H2O <-> Galactose + Melibiose in the cytosol. Manninotriose Galactohydrolase, encoded by sen:SACE_7065 or fpsz:AMR72_03005.
- H2O + Melitose <-> D-Fructose + Melibiose in the cytosol. Raffinose Fructohydrolase, encoded by coh:EAV92_23310.
- Atp + Galactose <-> D-Galactose 1-Phosphate + Adp + H+ in the cytosol. Galactokinase, Chloroplast, encoded by hpk:Hprae_1319 or lpav:PLANPX_4365.
- Udp-Glucose + D-Galactose 1-Phosphate <-> Udp-Galactose + Glucose-1-Phosphate in the cytosol. Udp-Glucose:Alpha-D-Galactose-1-Phosphate Uridylyltransferase, encoded by hpit:NCTC13334_01098.
- Udp-Galactose + Alpha-D-Glucose <-> Udp + Beta-Lactose in the cytosol. Udp-Galactose:D-Glucose 4-Beta-D-Galactosyltransferase, encoded by pnl:PNK_0340 or pcu:PC_RS06705.
- Udp-Glucose <-> Udp-Galactose in the cytosol. Udpglucepim-Rxn.R.Maizeexp.Cpd-12575, encoded by bsed:DN745_17615 or gni:GNIT_3095 or mtu:Rv0806c or barc:AOA65_2040.
- Galactosylglycerol + H2O <-> Glycerol + Galactose in the cytosol. Galactosylglycerol Galactohydrolase, encoded by sen:SACE_7065 or fpsz:AMR72_03005.
- Melibiitol + H2O <-> Sorbitol + Galactose in the cytosol. Melibiitol Galactohydrolase, encoded by sen:SACE_7065 or fpsz:AMR72_03005.
- Epimelibiose + H2O <-> D-Mannose + Galactose in the cytosol. Epimelibiose Galactohydrolase, encoded by sen:SACE_7065 or fpsz:AMR72_03005.
- Galactinol + H2O <-> L-Inositol + Galactose in the cytosol. 3-O-Alpha-D-Galactosyl-1D-Myo-Inositol Galactohydrolase, encoded by sen:SACE_7065 or fpsz:AMR72_03005.
- Stachyose + H2O <-> Melitose + Alpha-D-Galactose in the cytosol. Rxn-11501.D, encoded by sen:SACE_7065 or fpsz:AMR72_03005.
- D-Tagatose 6-Phosphate + Ctp <-> D-Tagatose 1,6-Biphosphate + H+ + Cdp in the cytosol. Ctp:D-Tagatose 6-Phosphate 1-Phosphotransferase, encoded by app:CAP2UW1_0237.
- Itp + D-Tagatose 6-Phosphate <-> H+ + Idp + D-Tagatose 1,6-Biphosphate in the cytosol. Itp:D-Tagatose 6-Phosphate 1-Phosphotransferase, encoded by app:CAP2UW1_0237.
- Utp + D-Tagatose 6-Phosphate <-> Udp + H+ + D-Tagatose 1,6-Biphosphate in the cytosol. Utp:D-Tagatose 6-Phosphate 1-Phosphotransferase, encoded by app:CAP2UW1_0237.
- Atp + D-Tagatose 6-Phosphate <-> Adp + H+ + D-Tagatose 1,6-Biphosphate in the cytosol. Atp:D-Tagatose-6-Phosphate 1-Phosphotransferase, encoded by app:CAP2UW1_0237.

Genes: marf:CJ739_943, pox:MB84_27025, bpla:bpln_1g01160, bgd:bgla_1g01550, gma:AciX8_3725, para:BTO02_30470, pspu:NA29_25380, bcai:K788_0002101, sur:STAUR_1759, alus:STSP2_02529, palb:EJC50_06140, pchi:PC41400_04465, pib:BBD41_25700, palb:EJC50_27910, grw:FTO74_09830, hpk:Hprae_1319, lpav:PLANPX_4365, sen:SACE_7065, fpsz:AMR72_03005, pnl:PNK_0340, pcu:PC_RS06705, acel:acsn021_24400, spri:SPRI_6166, sta:STHERM_c10190, ttl:TtJL18_1598, anp:FK178_04535, coh:EAV92_13545, scl:sce3449, hau:Haur_2545, coh:EAV92_23310, bsed:DN745_17615, gni:GNIT_3095, mtu:Rv0806c, barc:AOA65_2040, hpit:NCTC13334_01098, app:CAP2UW1_0237